One subsystem of Lactobacillus plantarum strain FlyG11.1.2 (Tjmoutinho/Lactobacillus), a genome-scale metabolic model of Lactiplantibacillus plantarum: 3 reactions and 3 genes.
The model file names no subsystems; reactions are grouped by the subsystem or pathway that their identifiers have in BiGG, VMH, KEGG or MetaCyc, so a group may be only a fragment of its pathway.

reaction | equation | compartment | EC | gene rule | PMID
glutamate racemase | L-Glutamate ⇌ D-Glutamate | cytosol | 5.1.1.3 | 1590_._614_._peg_._1763 or 1590_._614_._peg_._1683 | -
UDP-N-acetylmuramoyl-L-alanine:D-glutamate ligase(ADP-forming) | ATP + D-Glutamate + UDP-N-acetylmuramoyl-L-alanine → ADP + Phosphate + H+ + UDP-N-acetylmuramoyl-L-alanyl-D-glutamate | cytosol | 6.3.2.9 | 1590_._614_._peg_._1694 | -
UDP-N-acetylmuramate:L-alanine ligase (ADP-forming) | ATP + L-Alanine + UDP-MurNAc → ADP + Phosphate + H+ + UDP-N-acetylmuramoyl-L-alanine | cytosol | 6.3.2.8 | - | -

Genes: 1590_._614_._peg_._1694, 1590_._614_._peg_._1763, 1590_._614_._peg_._1683

Subsystem: D-Glutamine and D-glutamate metabolism